Fatty acid metabolism - Xanthomonas sp. GW
KEGG pathway xag01212
Organism: Xanthomonas sp. GW (Prokaryotes > Bacteria > other Gammaproteobacteria > Xanthomonas)
Derived from the reference map by orthology, which does not show that the pathway is active here.
Class: Pathway map

Fatty acid biosynthesis, elongation (module M00083, complete in this genome)
(1) Acetyl-[acyl-carrier protein] + Malonyl-[acyl-carrier protein] => Acetoacetyl-[acp]. Acetyl-[acyl-carrier protein] + Malonyl-[acyl-carrier protein] <=> Acetoacetyl-[acp] + CO2 + Acyl-carrier protein (R04355, EC 2.3.1.179, 2.3.1.41). Catalysed by 3-oxoacyl-[acyl-carrier-protein] synthase I: HEP73_03706, HEP73_04201; 3-oxoacyl-[acyl-carrier-protein] synthase II: fabF (HEP73_03246).
(2) Acetoacetyl-[acp] => (3R)-3-Hydroxybutanoyl-[acyl-carrier protein]. (3R)-3-Hydroxybutanoyl-[acyl-carrier protein] + NADP+ <=> Acetoacetyl-[acp] + NADPH + H+ (R04533, EC 1.1.1.100). Catalysed by 3-oxoacyl-[acyl-carrier protein] reductase: HEP73_00443, HEP73_03148, fabG (HEP73_03248), HEP73_04208.
(3) (3R)-3-Hydroxybutanoyl-[acyl-carrier protein] => But-2-enoyl-[acyl-carrier protein]. (3R)-3-Hydroxybutanoyl-[acyl-carrier protein] <=> But-2-enoyl-[acyl-carrier protein] + H2O (R04428, EC 4.2.1.59). Catalysed by 3-hydroxyacyl-[acyl-carrier protein] dehydratase / trans-2-decenoyl-[acyl-carrier protein] isomerase: HEP73_03705; 3-hydroxyacyl-[acyl-carrier-protein] dehydratase: HEP73_01565.
(4) But-2-enoyl-[acyl-carrier protein] => Butyryl-[acp]. Butyryl-[acp] + NAD+ <=> But-2-enoyl-[acyl-carrier protein] + NADH + H+ (R04429, EC 1.3.1.9). Catalysed by enoyl-[acyl-carrier protein] reductase / trans-2-enoyl-CoA reductase (NAD+): HEP73_00047.
(5) Butyryl-[acp] + Malonyl-[acyl-carrier protein] => 3-Oxohexanoyl-[acp]. Butyryl-[acp] + Malonyl-[acyl-carrier protein] <=> 3-Oxohexanoyl-[acp] + CO2 + Acyl-carrier protein (R04952, EC 2.3.1.179, 2.3.1.41). Catalysed by 3-oxoacyl-[acyl-carrier-protein] synthase I: HEP73_03706, HEP73_04201; 3-oxoacyl-[acyl-carrier-protein] synthase II: fabF.
(6) 3-Oxohexanoyl-[acp] => (3R)-3-Hydroxyhexanoyl-[acyl-carrier protein]. (3R)-3-Hydroxyhexanoyl-[acyl-carrier protein] + NADP+ <=> 3-Oxohexanoyl-[acp] + NADPH + H+ (R04953, EC 1.1.1.100). Catalysed by 3-oxoacyl-[acyl-carrier protein] reductase: HEP73_00443, HEP73_03148, fabG, HEP73_04208.
(7) (3R)-3-Hydroxyhexanoyl-[acyl-carrier protein] => trans-Hex-2-enoyl-[acp]. (3R)-3-Hydroxyhexanoyl-[acyl-carrier protein] <=> trans-Hex-2-enoyl-[acp] + H2O (R04954, EC 4.2.1.59). Catalysed by 3-hydroxyacyl-[acyl-carrier protein] dehydratase / trans-2-decenoyl-[acyl-carrier protein] isomerase: HEP73_03705; 3-hydroxyacyl-[acyl-carrier-protein] dehydratase: HEP73_01565.
(8) trans-Hex-2-enoyl-[acp] => Hexanoyl-[acp]. Hexanoyl-[acp] + NAD+ <=> trans-Hex-2-enoyl-[acp] + NADH + H+ (R04955, EC 1.3.1.9). Catalysed by enoyl-[acyl-carrier protein] reductase / trans-2-enoyl-CoA reductase (NAD+): HEP73_00047.
(9) Hexanoyl-[acp] + Malonyl-[acyl-carrier protein] => 3-Oxooctanoyl-[acp]. Hexanoyl-[acp] + Malonyl-[acyl-carrier protein] <=> 3-Oxooctanoyl-[acp] + CO2 + Acyl-carrier protein (R04957, EC 2.3.1.179, 2.3.1.41). Catalysed by 3-oxoacyl-[acyl-carrier-protein] synthase I: HEP73_03706, HEP73_04201; 3-oxoacyl-[acyl-carrier-protein] synthase II: fabF.
(10) 3-Oxooctanoyl-[acp] => (3R)-3-Hydroxyoctanoyl-[acyl-carrier protein]. (3R)-3-Hydroxyoctanoyl-[acyl-carrier protein] + NADP+ <=> 3-Oxooctanoyl-[acp] + NADPH + H+ (R04536, EC 1.1.1.100). Catalysed by 3-oxoacyl-[acyl-carrier protein] reductase: HEP73_00443, HEP73_03148, fabG, HEP73_04208.
(11) (3R)-3-Hydroxyoctanoyl-[acyl-carrier protein] => trans-Oct-2-enoyl-[acp]. (3R)-3-Hydroxyoctanoyl-[acyl-carrier protein] <=> trans-Oct-2-enoyl-[acp] + H2O (R04537, EC 4.2.1.59). Catalysed by 3-hydroxyacyl-[acyl-carrier protein] dehydratase / trans-2-decenoyl-[acyl-carrier protein] isomerase: HEP73_03705; 3-hydroxyacyl-[acyl-carrier-protein] dehydratase: HEP73_01565.
(12) trans-Oct-2-enoyl-[acp] => Octanoyl-[acp]. Octanoyl-[acp] + NAD+ <=> trans-Oct-2-enoyl-[acp] + NADH + H+ (R04958, EC 1.3.1.9). Catalysed by enoyl-[acyl-carrier protein] reductase / trans-2-enoyl-CoA reductase (NAD+): HEP73_00047.
(13) Octanoyl-[acp] + Malonyl-[acyl-carrier protein] => 3-Oxodecanoyl-[acp]. Octanoyl-[acp] + Malonyl-[acyl-carrier protein] <=> 3-Oxodecanoyl-[acp] + CO2 + Acyl-carrier protein (R04960, EC 2.3.1.179, 2.3.1.41). Catalysed by 3-oxoacyl-[acyl-carrier-protein] synthase I: HEP73_03706, HEP73_04201; 3-oxoacyl-[acyl-carrier-protein] synthase II: fabF.
(14) 3-Oxodecanoyl-[acp] => (3R)-3-Hydroxydecanoyl-[acyl-carrier protein]. (3R)-3-Hydroxydecanoyl-[acyl-carrier protein] + NADP+ <=> 3-Oxodecanoyl-[acp] + NADPH (R04534, EC 1.1.1.100). Catalysed by 3-oxoacyl-[acyl-carrier protein] reductase: HEP73_00443, HEP73_03148, fabG, HEP73_04208.
(15) (3R)-3-Hydroxydecanoyl-[acyl-carrier protein] => trans-Dec-2-enoyl-[acp]. (3R)-3-Hydroxydecanoyl-[acyl-carrier protein] <=> trans-Dec-2-enoyl-[acp] + H2O (R04535, EC 4.2.1.59). Catalysed by 3-hydroxyacyl-[acyl-carrier protein] dehydratase / trans-2-decenoyl-[acyl-carrier protein] isomerase: HEP73_03705; 3-hydroxyacyl-[acyl-carrier-protein] dehydratase: HEP73_01565.
(16) trans-Dec-2-enoyl-[acp] => Decanoyl-[acp]. Decanoyl-[acp] + NAD+ <=> trans-Dec-2-enoyl-[acp] + NADH + H+ (R04961, EC 1.3.1.9). Catalysed by enoyl-[acyl-carrier protein] reductase / trans-2-enoyl-CoA reductase (NAD+): HEP73_00047.
(17) Decanoyl-[acp] + Malonyl-[acyl-carrier protein] => 3-Oxododecanoyl-[acp]. Decanoyl-[acp] + Malonyl-[acyl-carrier protein] <=> 3-Oxododecanoyl-[acp] + CO2 + Acyl-carrier protein (R04963, EC 2.3.1.179, 2.3.1.41). Catalysed by 3-oxoacyl-[acyl-carrier-protein] synthase I: HEP73_03706, HEP73_04201; 3-oxoacyl-[acyl-carrier-protein] synthase II: fabF.
(18) 3-Oxododecanoyl-[acp] => (3R)-3-Hydroxydodecanoyl-[acyl-carrier protein]. (3R)-3-Hydroxydodecanoyl-[acyl-carrier protein] + NADP+ <=> 3-Oxododecanoyl-[acp] + NADPH + H+ (R04964, EC 1.1.1.100). Catalysed by 3-oxoacyl-[acyl-carrier protein] reductase: HEP73_00443, HEP73_03148, fabG, HEP73_04208.
(19) (3R)-3-Hydroxydodecanoyl-[acyl-carrier protein] => trans-Dodec-2-enoyl-[acp]. (3R)-3-Hydroxydodecanoyl-[acyl-carrier protein] <=> trans-Dodec-2-enoyl-[acp] + H2O (R04965, EC 4.2.1.59). Catalysed by 3-hydroxyacyl-[acyl-carrier protein] dehydratase / trans-2-decenoyl-[acyl-carrier protein] isomerase: HEP73_03705; 3-hydroxyacyl-[acyl-carrier-protein] dehydratase: HEP73_01565.
(20) trans-Dodec-2-enoyl-[acp] => Dodecanoyl-[acyl-carrier protein]. Dodecanoyl-[acyl-carrier protein] + NAD+ <=> trans-Dodec-2-enoyl-[acp] + NADH + H+ (R04724, EC 1.3.1.9). Catalysed by enoyl-[acyl-carrier protein] reductase / trans-2-enoyl-CoA reductase (NAD+): HEP73_00047.
(21) Dodecanoyl-[acyl-carrier protein] + Malonyl-[acyl-carrier protein] => 3-Oxotetradecanoyl-[acp]. Dodecanoyl-[acyl-carrier protein] + Malonyl-[acyl-carrier protein] <=> 3-Oxotetradecanoyl-[acp] + CO2 + Acyl-carrier protein (R04726, EC 2.3.1.179, 2.3.1.41). Catalysed by 3-oxoacyl-[acyl-carrier-protein] synthase I: HEP73_03706, HEP73_04201; 3-oxoacyl-[acyl-carrier-protein] synthase II: fabF.
(22) 3-Oxotetradecanoyl-[acp] => (3R)-3-Hydroxytetradecanoyl-[acyl-carrier protein]. (3R)-3-Hydroxytetradecanoyl-[acyl-carrier protein] + NADP+ <=> 3-Oxotetradecanoyl-[acp] + NADPH + H+ (R04566, EC 1.1.1.100). Catalysed by 3-oxoacyl-[acyl-carrier protein] reductase: HEP73_00443, HEP73_03148, fabG, HEP73_04208.
(23) (3R)-3-Hydroxytetradecanoyl-[acyl-carrier protein] => trans-Tetradec-2-enoyl-[acp]. (3R)-3-Hydroxytetradecanoyl-[acyl-carrier protein] <=> trans-Tetradec-2-enoyl-[acp] + H2O (R04568, EC 4.2.1.59). Catalysed by 3-hydroxyacyl-[acyl-carrier protein] dehydratase / trans-2-decenoyl-[acyl-carrier protein] isomerase: HEP73_03705; 3-hydroxyacyl-[acyl-carrier-protein] dehydratase: HEP73_01565.
(24) trans-Tetradec-2-enoyl-[acp] => Tetradecanoyl-[acp]. Tetradecanoyl-[acp] + NAD+ <=> trans-Tetradec-2-enoyl-[acp] + NADH + H+ (R04966, EC 1.3.1.9). Catalysed by enoyl-[acyl-carrier protein] reductase / trans-2-enoyl-CoA reductase (NAD+): HEP73_00047.
(25) Tetradecanoyl-[acp] + Malonyl-[acyl-carrier protein] => 3-Oxohexadecanoyl-[acp]. Tetradecanoyl-[acp] + Malonyl-[acyl-carrier protein] <=> 3-Oxohexadecanoyl-[acp] + CO2 + Acyl-carrier protein (R04968, EC 2.3.1.179, 2.3.1.41). Catalysed by 3-oxoacyl-[acyl-carrier-protein] synthase I: HEP73_03706, HEP73_04201; 3-oxoacyl-[acyl-carrier-protein] synthase II: fabF.
(26) 3-Oxohexadecanoyl-[acp] => (3R)-3-Hydroxypalmitoyl-[acyl-carrier protein]. (3R)-3-Hydroxypalmitoyl-[acyl-carrier protein] + NADP+ <=> 3-Oxohexadecanoyl-[acp] + NADPH + H+ (R04543, EC 1.1.1.100). Catalysed by 3-oxoacyl-[acyl-carrier protein] reductase: HEP73_00443, HEP73_03148, fabG, HEP73_04208.
(27) (3R)-3-Hydroxypalmitoyl-[acyl-carrier protein] => trans-Hexadec-2-enoyl-[acp]. (3R)-3-Hydroxypalmitoyl-[acyl-carrier protein] <=> trans-Hexadec-2-enoyl-[acp] + H2O (R04544, EC 4.2.1.59). Catalysed by 3-hydroxyacyl-[acyl-carrier protein] dehydratase / trans-2-decenoyl-[acyl-carrier protein] isomerase: HEP73_03705; 3-hydroxyacyl-[acyl-carrier-protein] dehydratase: HEP73_01565.
(28) trans-Hexadec-2-enoyl-[acp] => Hexadecanoyl-[acp]. Hexadecanoyl-[acp] + NAD+ <=> trans-Hexadec-2-enoyl-[acp] + NADH + H+ (R04969, EC 1.3.1.9). Catalysed by enoyl-[acyl-carrier protein] reductase / trans-2-enoyl-CoA reductase (NAD+): HEP73_00047.

beta-Oxidation (module M00087, complete in this genome)
(1) Palmitoyl-CoA => trans-Hexadec-2-enoyl-CoA. Palmitoyl-CoA + FAD <=> trans-Hexadec-2-enoyl-CoA + FADH2 (R01279, EC 1.3.8.8, 1.3.99.-). Catalysed by long-chain-acyl-CoA dehydrogenase: HEP73_03589; acyl-CoA dehydrogenase: fadE (HEP73_01292).
(2) trans-Hexadec-2-enoyl-CoA <=> (S)-3-Hydroxyhexadecanoyl-CoA. (S)-3-Hydroxyhexadecanoyl-CoA <=> trans-Hexadec-2-enoyl-CoA + H2O (R04738, EC 4.2.1.17). Catalysed by 3-hydroxyacyl-CoA dehydrogenase / enoyl-CoA hydratase / 3-hydroxybutyryl-CoA epimerase: HEP73_02988.
(3) (S)-3-Hydroxyhexadecanoyl-CoA <=> 3-Oxopalmitoyl-CoA. (S)-3-Hydroxyhexadecanoyl-CoA + NAD+ <=> 3-Oxopalmitoyl-CoA + NADH + H+ (R04737, EC 1.1.1.35). Catalysed by 3-hydroxyacyl-CoA dehydrogenase / enoyl-CoA hydratase / 3-hydroxybutyryl-CoA epimerase: HEP73_02988; 3-hydroxyacyl-CoA dehydrogenase: fadB (HEP73_02044).
(4) 3-Oxopalmitoyl-CoA <=> Tetradecanoyl-CoA + Acetyl-CoA. Tetradecanoyl-CoA + Acetyl-CoA <=> CoA + 3-Oxopalmitoyl-CoA (R03991, EC 2.3.1.16). Catalysed by acetyl-CoA acyltransferase: fadA (HEP73_02043).
(5) Tetradecanoyl-CoA => trans-Tetradec-2-enoyl-CoA. Tetradecanoyl-CoA + FAD <=> trans-Tetradec-2-enoyl-CoA + FADH2 (R03990, EC 1.3.8.8, 1.3.99.-). Catalysed by long-chain-acyl-CoA dehydrogenase: HEP73_03589; acyl-CoA dehydrogenase: fadE.
(6) trans-Tetradec-2-enoyl-CoA <=> (S)-3-Hydroxytetradecanoyl-CoA. (S)-3-Hydroxytetradecanoyl-CoA <=> trans-Tetradec-2-enoyl-CoA + H2O (R04740, EC 4.2.1.17). Catalysed by 3-hydroxyacyl-CoA dehydrogenase / enoyl-CoA hydratase / 3-hydroxybutyryl-CoA epimerase: HEP73_02988.
(7) (S)-3-Hydroxytetradecanoyl-CoA <=> 3-Oxotetradecanoyl-CoA. (S)-3-Hydroxytetradecanoyl-CoA + NAD+ <=> 3-Oxotetradecanoyl-CoA + NADH (R04739, EC 1.1.1.35). Catalysed by 3-hydroxyacyl-CoA dehydrogenase / enoyl-CoA hydratase / 3-hydroxybutyryl-CoA epimerase: HEP73_02988; 3-hydroxyacyl-CoA dehydrogenase: fadB.
(8) 3-Oxotetradecanoyl-CoA <=> Lauroyl-CoA + Acetyl-CoA. Lauroyl-CoA + Acetyl-CoA <=> CoA + 3-Oxotetradecanoyl-CoA (R03858, EC 2.3.1.16). Catalysed by acetyl-CoA acyltransferase: fadA.
(9) Lauroyl-CoA => 2-trans-Dodecenoyl-CoA. Lauroyl-CoA + FAD <=> 2-trans-Dodecenoyl-CoA + FADH2 (R03857, EC 1.3.8.8, 1.3.99.-). Catalysed by long-chain-acyl-CoA dehydrogenase: HEP73_03589; acyl-CoA dehydrogenase: fadE.
(10) 2-trans-Dodecenoyl-CoA <=> (S)-3-Hydroxydodecanoyl-CoA. (S)-3-Hydroxydodecanoyl-CoA <=> 2-trans-Dodecenoyl-CoA + H2O (R04170, EC 4.2.1.17). Catalysed by 3-hydroxyacyl-CoA dehydrogenase / enoyl-CoA hydratase / 3-hydroxybutyryl-CoA epimerase: HEP73_02988.
(11) (S)-3-Hydroxydodecanoyl-CoA <=> 3-Oxododecanoyl-CoA. (S)-3-Hydroxydodecanoyl-CoA + NAD+ <=> 3-Oxododecanoyl-CoA + NADH + H+ (R04741, EC 1.1.1.35). Catalysed by 3-hydroxyacyl-CoA dehydrogenase / enoyl-CoA hydratase / 3-hydroxybutyryl-CoA epimerase: HEP73_02988; 3-hydroxyacyl-CoA dehydrogenase: fadB.
(12) 3-Oxododecanoyl-CoA <=> Decanoyl-CoA + Acetyl-CoA. Decanoyl-CoA + Acetyl-CoA <=> CoA + 3-Oxododecanoyl-CoA (R04742, EC 2.3.1.16). Catalysed by acetyl-CoA acyltransferase: fadA.
(13) Decanoyl-CoA => trans-Dec-2-enoyl-CoA. Decanoyl-CoA + FAD <=> trans-Dec-2-enoyl-CoA + FADH2 (R04754, EC 1.3.8.8, 1.3.99.-). Catalysed by long-chain-acyl-CoA dehydrogenase: HEP73_03589; acyl-CoA dehydrogenase: fadE.
(14) trans-Dec-2-enoyl-CoA <=> (S)-Hydroxydecanoyl-CoA. (S)-Hydroxydecanoyl-CoA <=> trans-Dec-2-enoyl-CoA + H2O (R04744, EC 4.2.1.17). Catalysed by 3-hydroxyacyl-CoA dehydrogenase / enoyl-CoA hydratase / 3-hydroxybutyryl-CoA epimerase: HEP73_02988.
(15) (S)-Hydroxydecanoyl-CoA <=> 3-Oxodecanoyl-CoA. (S)-Hydroxydecanoyl-CoA + NAD+ <=> 3-Oxodecanoyl-CoA + NADH + H+ (R04743, EC 1.1.1.35). Catalysed by 3-hydroxyacyl-CoA dehydrogenase: fadB.
(16) 3-Oxodecanoyl-CoA <=> Octanoyl-CoA + Acetyl-CoA. Octanoyl-CoA + Acetyl-CoA <=> CoA + 3-Oxodecanoyl-CoA (R03778, EC 2.3.1.16). Catalysed by acetyl-CoA acyltransferase: fadA.
(17) Octanoyl-CoA => trans-Oct-2-enoyl-CoA. Octanoyl-CoA + FAD <=> trans-Oct-2-enoyl-CoA + FADH2 (R03777, EC 1.3.8.8, 1.3.99.-). Catalysed by long-chain-acyl-CoA dehydrogenase: HEP73_03589; acyl-CoA dehydrogenase: fadE.
(18) trans-Oct-2-enoyl-CoA <=> (S)-3-Hydroxyoctanoyl-CoA. (S)-3-Hydroxyoctanoyl-CoA <=> trans-Oct-2-enoyl-CoA + H2O (R04746, EC 4.2.1.17). Catalysed by 3-hydroxyacyl-CoA dehydrogenase / enoyl-CoA hydratase / 3-hydroxybutyryl-CoA epimerase: HEP73_02988.
(19) (S)-3-Hydroxyoctanoyl-CoA <=> 3-Oxooctanoyl-CoA. (S)-3-Hydroxyoctanoyl-CoA + NAD+ <=> 3-Oxooctanoyl-CoA + NADH + H+ (R04745, EC 1.1.1.35). Catalysed by 3-hydroxyacyl-CoA dehydrogenase / enoyl-CoA hydratase / 3-hydroxybutyryl-CoA epimerase: HEP73_02988; 3-hydroxyacyl-CoA dehydrogenase: fadB.
(20) 3-Oxooctanoyl-CoA <=> Hexanoyl-CoA + Acetyl-CoA. Hexanoyl-CoA + Acetyl-CoA <=> CoA + 3-Oxooctanoyl-CoA (R04747, EC 2.3.1.16). Catalysed by acetyl-CoA acyltransferase: fadA.
(21) Hexanoyl-CoA => trans-Hex-2-enoyl-CoA. Hexanoyl-CoA + FAD <=> trans-Hex-2-enoyl-CoA + FADH2 (R04751, EC 1.3.8.8, 1.3.99.-). Catalysed by long-chain-acyl-CoA dehydrogenase: HEP73_03589; acyl-CoA dehydrogenase: fadE.
(22) trans-Hex-2-enoyl-CoA <=> (S)-Hydroxyhexanoyl-CoA. (S)-Hydroxyhexanoyl-CoA <=> trans-Hex-2-enoyl-CoA + H2O (R04749, EC 4.2.1.17). Catalysed by 3-hydroxyacyl-CoA dehydrogenase / enoyl-CoA hydratase / 3-hydroxybutyryl-CoA epimerase: HEP73_02988.
(23) (S)-Hydroxyhexanoyl-CoA <=> 3-Oxohexanoyl-CoA. (S)-Hydroxyhexanoyl-CoA + NAD+ <=> 3-Oxohexanoyl-CoA + NADH + H+ (R04748, EC 1.1.1.35). Catalysed by 3-hydroxyacyl-CoA dehydrogenase / enoyl-CoA hydratase / 3-hydroxybutyryl-CoA epimerase: HEP73_02988; 3-hydroxyacyl-CoA dehydrogenase: fadB.
(24) 3-Oxohexanoyl-CoA <=> Butanoyl-CoA + Acetyl-CoA. Acetyl-CoA + Butanoyl-CoA <=> CoA + 3-Oxohexanoyl-CoA (R01177, EC 2.3.1.16, 2.3.1.9). Catalysed by acetyl-CoA C-acetyltransferase: HEP73_00252, HEP73_02957; acetyl-CoA acyltransferase: fadA.
(25) Butanoyl-CoA <=> Crotonoyl-CoA. Butanoyl-CoA + FAD <=> FADH2 + Crotonoyl-CoA (R01175, EC 1.3.99.-). Catalysed by acyl-CoA dehydrogenase: fadE.
(26) Crotonoyl-CoA <=> (S)-3-Hydroxybutanoyl-CoA. (S)-3-Hydroxybutanoyl-CoA <=> Crotonoyl-CoA + H2O (R03026, EC 4.2.1.17). Catalysed by 3-hydroxyacyl-CoA dehydrogenase / enoyl-CoA hydratase / 3-hydroxybutyryl-CoA epimerase: HEP73_02988.
(27) (S)-3-Hydroxybutanoyl-CoA <=> Acetoacetyl-CoA. (S)-3-Hydroxybutanoyl-CoA + NAD+ <=> Acetoacetyl-CoA + NADH + H+ (R01975, EC 1.1.1.35). Catalysed by 3-hydroxyacyl-CoA dehydrogenase / enoyl-CoA hydratase / 3-hydroxybutyryl-CoA epimerase: HEP73_02988; 3-hydroxyacyl-CoA dehydrogenase: fadB.
(28) Acetoacetyl-CoA <=> Acetyl-CoA. 2 Acetyl-CoA <=> CoA + Acetoacetyl-CoA (R00238, EC 2.3.1.16, 2.3.1.9). Catalysed by acetyl-CoA C-acetyltransferase: HEP73_00252, HEP73_02957; acetyl-CoA acyltransferase: fadA.

Fatty acid biosynthesis, initiation (module M00082, complete in this genome)
(1) Acetyl-CoA => Malonyl-CoA. ATP + Acetyl-CoA + HCO3- <=> ADP + Orthophosphate + Malonyl-CoA (R00742, EC 6.4.1.2). Catalysed by acetyl-CoA carboxylase, biotin carboxylase subunit: accC (HEP73_03916); acetyl-CoA carboxylase carboxyl transferase subunit alpha: accA (HEP73_01560); acetyl-CoA carboxylase carboxyl transferase subunit beta: HEP73_02801; acetyl-CoA carboxylase biotin carboxyl carrier protein: HEP73_03914.
(2) Malonyl-CoA => Malonyl-[acyl-carrier protein]. Malonyl-CoA + Acyl-carrier protein <=> CoA + Malonyl-[acyl-carrier protein] (R01626, EC 2.3.1.39). Catalysed by [acyl-carrier-protein] S-malonyltransferase: HEP73_03249, HEP73_04035.
(3) From the substrate of step 1: Acetyl-CoA => Acetyl-[acyl-carrier protein]. Reaction R01624. No gene is listed for this step.
(4) Acetyl-[acyl-carrier protein] + Malonyl-[acyl-carrier protein] => Acetoacetyl-[acp]. Reaction R04355 (HEP73_03706, HEP73_04201, fabF), as in step 1 of module M00083.
- Alternative to steps 3-4: Acetyl-CoA + Malonyl-[acyl-carrier protein] => Acetoacetyl-[acp]. Acetyl-CoA + Malonyl-[acyl-carrier protein] <=> Acetoacetyl-[acp] + CoA + CO2 (R10707, EC 2.3.1.180). Catalysed by 3-oxoacyl-[acyl-carrier-protein] synthase III: HEP73_02319, HEP73_03250, HEP73_03799.

Further reactions
- Hexadecanoic acid => Palmitoyl-CoA. ATP + Hexadecanoic acid + CoA <=> AMP + Palmitoyl-CoA + Diphosphate (R01280, EC 6.2.1.3). Catalysed by long-chain-fatty-acid---CoA ligase: HEP73_02390.
- Hexadecanoyl-[acp] => 3-Oxostearoyl-[acp]. Hexadecanoyl-[acp] + Malonyl-[acyl-carrier protein] <=> 3-Oxostearoyl-[acp] + Acyl-carrier protein + CO2 (R07762, EC 2.3.1.179, 2.3.1.41). Catalysed by 3-oxoacyl-[acyl-carrier-protein] synthase I: HEP73_03706, HEP73_04201; 3-oxoacyl-[acyl-carrier-protein] synthase II: fabF.
- 3-Oxostearoyl-[acp] => (3R)-3-Hydroxyoctadecanoyl-[acyl-carrier protein]. 3-Oxostearoyl-[acp] + NADPH + H+ <=> (3R)-3-Hydroxyoctadecanoyl-[acyl-carrier protein] + NADP+ (R07763, EC 1.1.1.100). Catalysed by 3-oxoacyl-[acyl-carrier protein] reductase: HEP73_00443, HEP73_03148, fabG, HEP73_04208.
- (3R)-3-Hydroxyoctadecanoyl-[acyl-carrier protein] => (2E)-Octadecenoyl-[acp]. (3R)-3-Hydroxyoctadecanoyl-[acyl-carrier protein] <=> (2E)-Octadecenoyl-[acp] + H2O (R07764, EC 2.3.1.-, 4.2.1.-). Catalysed by 3-hydroxyacyl-[acyl-carrier-protein] dehydratase: HEP73_01565.
- Links Stearoyl-CoA and Oleoyl-CoA. Stearoyl-CoA + 2 Ferrocytochrome b5 + Oxygen + 2 H+ <=> Oleoyl-CoA + 2 Ferricytochrome b5 + 2 H2O (R02222, EC 1.14.19.1). Catalysed by stearoyl-CoA desaturase (Delta-9 desaturase): HEP73_02898, HEP73_04409.
- Links Stearoyl-CoA and Oleoyl-CoA. Stearoyl-CoA + NADPH + H+ + Oxygen <=> Oleoyl-CoA + NADP+ + 2 H2O (R12048, EC 1.14.19.-). Catalysed by NADPH-dependent stearoyl-CoA 9-desaturase: HEP73_00681; stearoyl-CoA 9-desaturase NADPH oxidoreductase: HEP73_00680.

Modules complete in this genome
- beta-Oxidation, acyl-CoA synthesis (M00086)
- Fatty acid biosynthesis, initiation (M00082)
- Fatty acid biosynthesis, elongation (M00083)
- beta-Oxidation (M00087)
